Glycerolipid metabolism in Xanthomonas sacchari
Subsystem of KBase model GCF_000815185.1, a genome-scale metabolic model of Xanthomonas sacchari. It holds 4 reactions and 10 genes.
The model file names no subsystems; reactions are grouped by the subsystem or pathway that their identifiers have in BiGG, VMH, KEGG or MetaCyc, so a group may be only a fragment of its pathway.

reaction | equation | compartment | EC | gene rule | PMID
rxn00615_c0: ATP:glycerol 3-phosphotransferase | ATP + Glycerol <=> ADP + H+ + Glycerol-3-phosphate | cytosol | 2.7.1.30 | SB85_RS15440 | -
rxn00763_c0: Glycerol:NAD+ oxidoreductase | NAD + Glycerol <=> NADH + H+ + D-Glyceraldehyde | cytosol | 1.1.1.-, 1.1.1.1, 1.1.1.21 | SB85_RS07300 and SB85_RS12695 and SB85_RS14950 and SB85_RS00595 | -
rxn01286_c0: D-Glyceraldehyde:NAD+ oxidoreductase | H2O + NAD + D-Glyceraldehyde => NADH + 2 H+ + Glycerate | cytosol | 1.2.1.3 | SB85_RS04725 and SB85_RS12350 and SB85_RS04985 and SB85_RS12680 | -
rxn00744_c0: ATP:glycerone phosphotransferase | ATP + Glycerone <=> ADP + H+ + Glycerone-phosphate | cytosol | 2.7.1.29 | SB85_RS15575 | -

Genes: SB85_RS15440, SB85_RS07300, SB85_RS12695, SB85_RS14950, SB85_RS00595, SB85_RS15575, SB85_RS04725, SB85_RS12350, SB85_RS04985, SB85_RS12680